Benzoate degradation in Corynebacterium pseudotuberculosis P54B96
Subsystem of Path2Models BMID000000141004, a genome-scale metabolic model of Corynebacterium pseudotuberculosis P54B96. It holds 1 reaction and 1 gene.
The model assigns no subsystems; reactions are grouped by the KEGG pathway of their KEGG reaction, so a group may be only a fragment of its pathway. Arrows are two-way because the pipeline did not curate directions.

reaction | equation | compartment | EC | gene rule | PMID
MNXR1863_i: (S)-3-Hydroxybutanoyl-CoA hydro-lyase | H2O + crotonoyl-CoA(4-) <=> (S)-3-hydroxybutanoyl-CoA(4-) | intracellular | 4.2.1.-, 4.2.1.116, 4.2.1.17, 4.2.1.55 | CpP54B96_0622 | -